Clostridium_sp_M62 (aitorres2/Analysis-of-Metabolic-Interactions-in-a-Synthetic-Consortium-Including-Butyrogenic-Gut-Microbes): glucose and glucose-1-phosphate degradation
Organism: an organism or community that the file does not name
8 reactions and 3 genes.

- D-Glucose + ATP => H+ + ADP + D-glucose-6-phosphate in the cytosol. ATP:D-glucose 6-phosphotransferase (EC 2.7.1.1, 2.7.1.2), encoded by contig_16_198490_197558.
- Glucose-1-phosphate <=> D-glucose-6-phosphate in the cytosol. alpha-D-Glucose 1-phosphate 1,6-phosphomutase (EC 5.4.2.2, 2.7.5.1), encoded by contig_10_22445_20916.
- Ribose 1-phosphate <=> ribose-5-phosphate in the cytosol. D-Ribose 1,5-phosphomutase (EC 5.4.2.7, 2.7.5.6), encoded by contig_10_22445_20916 or contig_29_39528_38344.
- beta-D-Glucose + ATP => H+ + ADP + beta-D-Glucose 6-phosphate in the cytosol. ATP:beta-D-glucose 6-phosphotransferase (EC 2.7.1.1, 2.7.1.2), encoded by contig_16_198490_197558.
- Glucose-1-phosphate <=> beta-D-Glucose 6-phosphate in the cytosol. alpha-D-glucose 1,6-phosphomutase (EC 5.4.2.2, 2.7.5.1), encoded by contig_10_22445_20916.
- alpha-D-Hexose 1-phosphate <=> alpha-D-Hexose 6-phosphate in the cytosol. alpha-D-Hexose 1-phosphate 1,6-phosphomutase (EC 5.4.2.2, 2.7.5.1), encoded by contig_10_22445_20916.
- Ribose 1-phosphate <=> alpha-D-Ribose 5-phosphate in the cytosol. D-Ribose 1,5-phosphomutase (EC 5.4.2.7, 2.7.5.6), encoded by contig_10_22445_20916 or contig_29_39528_38344.
- ATP + ALPHA-D-GLUCOSE => H+ + ADP + 6-O-phosphonato-alpha-D-glucopyranose in the cytosol. ATP:alpha-D-glucose 6-phosphotransferase (EC 2.7.1.1, 2.7.1.2), encoded by contig_16_198490_197558.